One subsystem of filtered-Reactions.tbl (DriesClose/Validation-PaRMMoSaHN), a genome-scale metabolic model of an organism or community that the file does not name: 3 reactions and 1 gene.

reaction | equation | compartment | EC | gene rule | PMID
rxn04674 | S-Adenosyl-L-methionine + Demethylphylloquinone => H+ + S-Adenosyl-homocysteine + Vitamin K1 | cytosol | 2.1.1.163 | EABAIN_09005 | -
S-adenosylmethione:2-demthylmenaquinole methyltransferase (menaquinone 8) | S-Adenosyl-L-methionine + 2-Demethylmenaquinol 8 => H+ + S-Adenosyl-homocysteine + Menaquinol 8 | cytosol | 2.1.1.163 | EABAIN_09005 | -
RXN-9220 | S-Adenosyl-L-methionine + 2-[(2E,6E,10E,14E,18E)-3,7,11,15,19,23-hexamethyltetracosa-2,6,10,14,18,22-hexaen-1-yl]naphthalene-1,4-diol => H+ + S-Adenosyl-homocysteine + Menaquinol6 | cytosol | 2.1.1.163 | EABAIN_09005 | -

Subsystem: menaquinol-8 biosynthesis